Lactobacillus casei Lc-10 (Tjmoutinho/Lactobacillus): Starch and sucrose metabolism
Organism: Lacticaseibacillus casei
11 reactions and 14 genes.
The model file names no subsystems; reactions are grouped by the subsystem or pathway that their identifiers have in BiGG, VMH, KEGG or MetaCyc, so a group may be only a fragment of its pathway.

- ATP + Glucose-1-phosphate <=> PPi + ADPglucose in the cytosol. ATP:alpha-D-glucose-1-phosphate adenylyltransferase (EC 2.7.7.27), encoded by 1051655_._5_._peg_._1978 and 1051655_._5_._peg_._1979.
- Phosphate + TRHL <=> D-Glucose + beta-D-Glucose 1-phosphate in the cytosol. alpha,alpha-Trehalose:orthophosphate beta-D-glucosyltransferase (EC 2.4.1.64), encoded by 1051655_._5_._peg_._911.
- Phosphate + Maltose <=> D-Glucose + beta-D-Glucose 1-phosphate in the cytosol. Maltose:phosphate 1-beta-D-glucosyltransferase (EC 2.4.1.8), encoded by 1051655_._5_._peg_._911.
- H2O + Trehalose 6-phosphate <=> D-Glucose + D-glucose-6-phosphate in the cytosol. alpha,alpha-Trehalose-6-phosphate phosphoglucohydrolase (EC 3.2.1.122, 3.2.1.93), encoded by 1051655_._5_._peg_._434 or 1051655_._5_._peg_._558.
- H2O + Amylotriose <=> D-Glucose + Maltose in the cytosol. Maltodextrin glucosidase (maltotriose) (EC 2.4.1.8, 3.2.1.20), encoded by 1051655_._5_._peg_._2663 or 1051655_._5_._peg_._909.
- H2O + Maltose => 2 D-Glucose in the cytosol. maltose glucohydrolase (EC 3.2.1.20), encoded by (1051655_._5_._peg_._2663 or 1051655_._5_._peg_._909) or 1051655_._5_._peg_._432 or 1051655_._5_._peg_._2652.
- beta-D-Glucose 1-phosphate <=> beta-D-Glucose 6-phosphate in the cytosol. beta-D-Glucose 1-phosphate 1,6-phosphomutase (EC 5.4.2.6), encoded by 1051655_._5_._peg_._912 or 1051655_._5_._peg_._912.
- H2O + CELB => 2 beta-D-Glucose in the cytosol. cellobiose glucohydrolase (EC 3.2.1.21), encoded by 1051655_._5_._peg_._475 or 1051655_._5_._peg_._634.
- H+ + Glucose-1-phosphate + 1,3-Bisphospho-D-glycerate <=> 3-Phosphoglycerate + alpha-D-glucose-1,6-biphosphate in the cytosol. 3-phospho-D-glyceroyl-phosphate:alpha-D-glucose-1-phosphate 6-phosphotransferase (EC 2.7.1.106), encoded by 1051655_._5_._peg_._1361.
- H2O + maltose-6-phosphate => D-Glucose + D-glucose-6-phosphate in the cytosol. Maltose-6'-phosphate 6-phosphoglucohydrolase (EC 3.2.1.122), encoded by 1051655_._5_._peg_._2676.
- H2O + CELB => 2 D-Glucose in the cytosol. cellobiose glucohydrolase (EC 3.2.1.21, 3.2.1.74), encoded by 1051655_._5_._peg_._475 or 1051655_._5_._peg_._634.